One subsystem of combined_model_with_databases_subs (diCenzo-Lab/011_2023_Soybean_FBA), a genome-scale metabolic model of an organism or community that the file does not name: 3 reactions and 5 genes.

1. Shoot R RXN-7682 c
   Shoot_MNXM213 + Shoot_MNXM2 + Shoot_MNXM8 → Shoot_MNXM10 + Shoot_MNXM174 + Shoot_MNXM1  (cytosol)
   Genes: Shoot_GN7V-50741 or Shoot_GN7V-55842

2. Root R RXN-7682 c
   Root_MNXM213 + Root_MNXM2 + Root_MNXM8 → Root_MNXM10 + Root_MNXM174 + Root_MNXM1  (cytosol)
   Genes: Root_GN7V-50741 or Root_GN7V-55842

3. Nodule R RXN-7682 c
   Nodule_MNXM213 + Nodule_MNXM2 + Nodule_MNXM8 → Nodule_MNXM10 + Nodule_MNXM174 + Nodule_MNXM1  (cytosol)
   Genes: Nodule_GN7V-55842

Genes: Shoot_GN7V-50741, Shoot_GN7V-55842, Root_GN7V-50741, Root_GN7V-55842, Nodule_GN7V-55842

Subsystem: Purine metabolism rn01100 Metabolic pathways rn01232 Nucleotide metabolism MODULE M00958 Adenine ribonucleotide degradation, AMP => Urate